One subsystem of KBase model GCF_000011305.1, a genome-scale metabolic model of Corynebacterium efficiens YS-314: 13 reactions and 9 genes.
The model file names no subsystems; reactions are grouped by the subsystem or pathway that their identifiers have in BiGG, VMH, KEGG or MetaCyc, so a group may be only a fragment of its pathway.

1. dimethyallyl diphosphate:NADP+ oxidoreductase, EC 1.17.1.2
   NADPH + H+ + 1-Hydroxy-2-methyl-2-butenyl 4-diphosphate → H2O + NADP + DMAPP  (cytosol)
   Genes: CE_RS05495

2. Isopentenyl-diphosphate delta3-delta2-isomerase, EC 5.3.3.2
   Isopentenyldiphosphate ⇌ DMAPP  (cytosol)
   Genes: CE_RS10960

3. Dimethylallyl-diphosphate:isopentenyl-diphosphate, EC 2.5.1.1
   Isopentenyldiphosphate + DMAPP → PPi + H+ + Geranyldiphosphate  (cytosol)
   Genes: CE_RS03355 and CE_RS10260

4. Geranyl-diphosphate:isopentenyl-diphosphate geranyltrans-transferase, EC 2.5.1.10
   Isopentenyldiphosphate + Geranyldiphosphate → PPi + H+ + Farnesyldiphosphate  (cytosol)
   Genes: CE_RS02590 or (CE_RS03355 and CE_RS10260)

5. trans,trans-Farnesyl-diphosphate:isopentenyl-diphosphate farnesyltranstransferase, EC 2.5.1.29
   Isopentenyldiphosphate + Farnesyldiphosphate → PPi + H+ + Geranylgeranyl diphosphate  (cytosol)
   Genes: CE_RS02590 or (CE_RS03355 and CE_RS10260)

6. Undecaprenyl diphosphate synthase, EC 2.5.1.31
   8 Isopentenyldiphosphate + Farnesyldiphosphate → 8 PPi + 8 H+ + Bactoprenyl diphosphate  (cytosol)

7. 1-Deoxy-D-xylulose-5-phosphate isomeroreductase, EC 1.1.1.267
   NADP + 2-C-methyl-D-erythritol4-phosphate ⇌ NADPH + H+ + 1-deoxy-D-xylulose5-phosphate  (cytosol)
   Genes: CE_RS09505

8. 1-hydroxy-2-methyl-2-(E)-butenyl 4-diphosphate reductase (dmpp), EC 1.17.1.2
   NADH + H+ + 1-Hydroxy-2-methyl-2-butenyl 4-diphosphate → H2O + NAD + DMAPP  (cytosol)
   Genes: CE_RS05495

9. isopentenyl-diphosphate:NAD+ oxidoreductase, EC 1.17.1.2
   NADH + H+ + 1-Hydroxy-2-methyl-2-butenyl 4-diphosphate → H2O + NAD + Isopentenyldiphosphate  (cytosol)
   Genes: CE_RS05495

10. CTP: 2-C-Methyl-D-erythritol 4-phosphate cytidylyltransferase, EC 2.7.7.60
   CTP + 2-C-methyl-D-erythritol4-phosphate ⇌ PPi + 4--cytidine5-diphospho-2-C-methyl-D-erythritol  (cytosol)
   Genes: CE_RS12500

11. ATP:4-(Cytidine 5'-diphospho)-2-C-methyl-D-erythritol 2-phosphotransferase, EC 2.7.1.148
   ATP + 4--cytidine5-diphospho-2-C-methyl-D-erythritol ⇌ ADP + H+ + 2-phospho-4--cytidine5-diphospho-2-C-methyl-D-erythritol  (cytosol)
   Genes: CE_RS04985

12. 2-Phospho-4-(cytidine 5'-diphospho)-2-C-methyl-D-erythritol CMP-lyase (cyclizing), EC 4.6.1.12
   2-phospho-4--cytidine5-diphospho-2-C-methyl-D-erythritol ⇌ CMP + 2-C-methyl-D-erythritol2-4-cyclodiphosphate  (cytosol)
   Genes: CE_RS12495

13. isopentenyl-diphosphate:NAD(P)+ oxidoreductase, EC 1.17.1.2
   NADPH + H+ + 1-Hydroxy-2-methyl-2-butenyl 4-diphosphate → H2O + NADP + Isopentenyldiphosphate  (cytosol)
   Genes: CE_RS05495

Subsystem: Terpenoid backbone biosynthesis